NAD metabolism in an organism or community that the file does not name
Subsystem of Aliivibrio_sp_S50_bc45_testmultiplegenomes (TheMEMOLab/SalmonMicrobialGenomeAtlas_SMGA), a genome-scale metabolic model of an organism or community that the file does not name. It holds 18 reactions and 20 genes.

- L-aspartate + H2O + O2 -> Hydrogen peroxide + Ammonium + Oxaloacetate in the cytosol. L-aspartate oxidase (EC 1.4.3.16, 1.4.3.2), encoded by Aliivibrio_sp._S50_bc45__testmultiplegenomes.RAST.CDS.31.
- L-aspartate + Fumarate -> H+ + Iminoaspartate + Succinate in the cytosol. L-aspartate oxidase (EC 1.5.99), no gene assigned.
- Dihydroxyacetone phosphate + Iminoaspartate -> 2 H2O + phosphate + quinolinate(2-) in the cytosol. quinolinate synthase (EC 2.5.1.72), encoded by Aliivibrio_sp._S50_bc45__testmultiplegenomes.RAST.CDS.1516.
- 2 H+ + 5-Phospho-alpha-D-ribose 1-diphosphate + quinolinate(2-) -> CO2 + Nicotinate D-ribonucleotide + Diphosphate in the cytosol. Nicotinate-Nucleotide Diphosphorylase (Carboxylating) (EC 2.4.2.19), encoded by Aliivibrio_sp._S50_bc45__testmultiplegenomes.RAST.CDS.931.
- ATP + H+ + Nicotinate D-ribonucleotide -> Deamino-NAD+ + Diphosphate in the cytosol. Nicotinate-Nucleotide Adenylyltransferase (EC 2.7.7.1, 2.7.7.18), encoded by Aliivibrio_sp._S50_bc45__testmultiplegenomes.RAST.CDS.3091.
- ATP + Deamino-NAD+ + Ammonium -> AMP + H+ + NAD+ + Diphosphate in the cytosol. NAD synthase (nh3) (EC 6.3.1.5, 6.3.5.1), encoded by Aliivibrio_sp._S50_bc45__testmultiplegenomes.RAST.CDS.3092.
- 5,6-Dimethylbenzimidazole + Nicotinate D-ribonucleotide -> N1-(5-Phospho-alpha-D-ribosyl)-5,6-dimethylbenzimidazole + H+ + Nicotinate in the cytosol. Nicotinate-nucleotide dimethylbenzimidazole phosphoribosyltransferase (EC 2.4.2.21), no gene assigned.
- H+ + Nicotinate + alpha-D-Ribose 1-phosphate <-> Nicotinate D-ribonucleoside + phosphate in the cytosol. nucleotide phosphatase (EC 2.4.2.1), encoded by Aliivibrio_sp._S50_bc45__testmultiplegenomes.RAST.CDS.3207 or Aliivibrio_sp._S50_bc45__testmultiplegenomes.RAST.CDS.1034.
- H2O + Nicotinate D-ribonucleotide -> Nicotinate D-ribonucleoside + phosphate in the cytosol. Nicotinate D-Ribonucleotide Phosphohydrolase (EC 3.1.3.-, 3.1.3.5), encoded by Aliivibrio_sp._S50_bc45__testmultiplegenomes.RAST.CDS.7 or (Aliivibrio_sp._S50_bc45__testmultiplegenomes.RAST.CDS.2145 or Aliivibrio_sp._S50_bc45__testmultiplegenomes.RAST.CDS.2052 or Aliivibrio_sp._S50_bc45__testmultiplegenomes.RAST.CDS.3214 or Aliivibrio_sp._S50_bc45__testmultiplegenomes.RAST.CDS.1322) or (Aliivibrio_sp._S50_bc45__testmultiplegenomes.RAST.CDS.7 or Aliivibrio_sp._S50_bc45__testmultiplegenomes.RAST.CDS.585).
- H2O + NMN <-> Ammonium + Nicotinate D-ribonucleotide in the cytosol. Nicotinamide-D-Ribonucleotide Amidohydrolase, encoded by Aliivibrio_sp._S50_bc45__testmultiplegenomes.RAST.CDS.1064.
- L-aspartate + O2 -> Hydrogen peroxide + H+ + Iminoaspartate in the cytosol. L-aspartate oxidase (EC 1.4.3.16), encoded by Aliivibrio_sp._S50_bc45__testmultiplegenomes.RAST.CDS.31.
- H2O + NAD+ -> AMP + 2 H+ + NMN in the cytosol. NAD diphosphatase (EC 3.6.1.22, 3.6.1.9), encoded by Aliivibrio_sp._S50_bc45__testmultiplegenomes.RAST.CDS.370.
- ATP + H+ + NMN -> NAD+ + Diphosphate in the cytosol. nicotinamide-nucleotide adenylyltransferase (EC 2.7.7.1, 2.7.7.18), encoded by Aliivibrio_sp._S50_bc45__testmultiplegenomes.RAST.CDS.3091.
- ATP + NAD+ -> ADP + H+ + NADP+ in the cytosol. NAD Kinase (EC 2.7.1.23), encoded by Aliivibrio_sp._S50_bc45__testmultiplegenomes.RAST.CDS.2721.
- dTTP + NAD+ -> dTDP + H+ + NADP+ in the cytosol. NAD kinase (dTTP) (EC 2.7.1.23), encoded by Aliivibrio_sp._S50_bc45__testmultiplegenomes.RAST.CDS.2721.
- phosphate + N-Ribosylnicotinamide <-> H+ + Nicotinamide + alpha-D-Ribose 1-phosphate in the cytosol. Purine-Nucleoside Phosphorylase (EC 2.4.2, 2.4.2.1), encoded by (Aliivibrio_sp._S50_bc45__testmultiplegenomes.RAST.CDS.3207 or Aliivibrio_sp._S50_bc45__testmultiplegenomes.RAST.CDS.1034) or Aliivibrio_sp._S50_bc45__testmultiplegenomes.RAST.CDS.1813.
- NAD+ + NADPH <-> NADH + NADP+ in the cytosol. NAD(P) transhydrogenase (B-specific), encoded by Aliivibrio_sp._S50_bc45__testmultiplegenomes.RAST.CDS.3076 or Aliivibrio_sp._S50_bc45__testmultiplegenomes.RAST.CDS.400 or Aliivibrio_sp._S50_bc45__testmultiplegenomes.RAST.CDS.3076 or Aliivibrio_sp._S50_bc45__testmultiplegenomes.RAST.CDS.3075.
- 2 H+ [extracellular space] + NADH [cytosol] + NADP+ [cytosol] -> 2 H+ [cytosol] + NAD+ [cytosol] + NADPH [cytosol]. NAD(P) transhydrogenase (EC 1.6.1.1), encoded by Aliivibrio_sp._S50_bc45__testmultiplegenomes.RAST.CDS.3076 or Aliivibrio_sp._S50_bc45__testmultiplegenomes.RAST.CDS.3075 or Aliivibrio_sp._S50_bc45__testmultiplegenomes.RAST.CDS.3076 or Aliivibrio_sp._S50_bc45__testmultiplegenomes.RAST.CDS.400.